Propanoate metabolism in Janibacter melonis
Subsystem of 262209.27 (emmamglass/ProbioticsAndWomensHealth), a genome-scale metabolic model of Janibacter melonis. It holds 5 reactions and 5 genes.
The model file names no subsystems; reactions are grouped by the subsystem or pathway that their identifiers have in BiGG, VMH, KEGG or MetaCyc, so a group may be only a fragment of its pathway.
Identifiers like teu:TEU_10115 are KEGG genes, often of other species, which seem to stand in for this genome's matching genes.

- Propionate + ATP + CoA <-> Propionyl-CoA + ADP + Phosphate in the cytosol. Propanoate:CoA ligase (ADP-forming) (EC 6.2.1.13), encoded by teu:TEU_10115.
- CoA + Propionyladenylate <-> AMP + H+ + Propionyl-CoA in the cytosol. Propionyladenylate:Coa Propionyltransferase (EC 6.2.1.1, 6.2.1.17), encoded by jme:EEW87_002305 or msv:Mesil_1587.
- CoA + 2-Oxobutyrate + 2 Oxidizedferredoxin <-> CO2 + H+ + Propionyl-CoA + 2 Reducedferredoxin in the cytosol. 2-oxobutanoate:ferredoxin 2-oxidoreductase (CoA-propanoylating) (EC 1.2.7.1, 1.2.7.2), encoded by aco:Amico_1314.
- ATP + Propionate -> Propionyladenylate + PPi in the cytosol. ATP:propanoate adenyltransferase (EC 6.2.1.1, 6.2.1.17), encoded by jme:EEW87_002305 or msv:Mesil_1587.
- Methylisocitrate <-> Pyruvate + Succinate in the cytosol. (2S,3R)-3-Hydroxybutane-1,2,3-tricarboxylate pyruvate-lyase (EC 4.1.3.30), encoded by tgr:Tgr7_1509.